modelGb1_bin43 (Angione-Lab/XTREAM-WP2-metabolic-modelling): Glycerophospholipid metabolism
Organism: an organism or community that the file does not name
34 reactions and 2 genes.
The model file names no subsystems; reactions are grouped by the subsystem or pathway that their identifiers have in BiGG, VMH, KEGG or MetaCyc, so a group may be only a fragment of its pathway.

1. 2-acyl-glycerophospho-ethanolamine acyltransferase (n-C12:0)
   2-Acyl-sn-glycero-3-phosphoethanolamine (n-C12:0) + ATP + Dodecanoate (n-C12:0) → AMP + Phosphatidylethanolamine (didodecanoyl, n-C12:0) + Diphosphate  (cytosol)
   MetaNetX MNXR94757

2. 2-acyl-glycerophospho-ethanolamine acyltransferase (n-C14:1)
   2-Acyl-sn-glycero-3-phosphoethanolamine (n-C14:1) + ATP + Tetradecenoate (n-C14:1) → AMP + Phosphatidylethanolamine (ditetradec-7-enoyl, n-C14:1) + Diphosphate  (cytosol)
   MetaNetX MNXR94759

3. 2-acyl-glycerophospho-ethanolamine acyltransferase (n-C16:1)
   2-Acyl-sn-glycero-3-phosphoethanolamine (n-C16:1) + ATP + Hexadecenoate (n-C16:1) → AMP + Phosphatidylethanolamine (dihexadec-9enoyl, n-C16:1) + Diphosphate  (cytosol)
   MetaNetX MNXR94761

4. 2-acyl-glycerophospho-glycerol acyltransferase (n-C12:0)
   2-Acyl-sn-glycero-3-phosphoglycerol (n-C12:0) + ATP + Dodecanoate (n-C12:0) → AMP + Phosphatidylglycerol (didodecanoyl, n-C12:0) + Diphosphate  (cytosol)
   MetaNetX MNXR94771

5. 2-acyl-glycerophospho-glycerol acyltransferase (n-C14:0)
   2-Acyl-sn-glycero-3-phosphoglycerol (n-C14:0) + ATP + Tetradecanoate (n-C14:0) → AMP + Phosphatidylglycerol (ditetradecanoyl, n-C14:0) + Diphosphate  (cytosol)
   MetaNetX MNXR94772

6. 2-acyl-glycerophospho-glycerol acyltransferase (n-C14:1)
   2-Acyl-sn-glycero-3-phosphoglycerol (n-C14:1) + ATP + Tetradecenoate (n-C14:1) → AMP + Phosphatidylglycerol (ditetradec-7-enoyl, n-C14:1) + Diphosphate  (cytosol)
   MetaNetX MNXR94773

7. 2-acyl-glycerophospho-glycerol acyltransferase (n-C16:1)
   2-Acyl-sn-glycero-3-phosphoglycerol (n-C16:1) + ATP + Hexadecenoate (n-C16:1) → AMP + Phosphatidylglycerol (dihexadec-9-enoyl, n-C16:1) + Diphosphate  (cytosol)
   MetaNetX MNXR94775

8. 2-acyl-glycerophospho-glycerol acyltransferase (n-C18:0)
   2-Acyl-sn-glycero-3-phosphoglycerol (n-C18:0) + ATP + Octadecanoate (n-C18:0) → AMP + Phosphatidylglycerol (dioctadecanoyl, n-C18:0) + Diphosphate  (cytosol)
   MetaNetX MNXR94776

9. 2-acyl-glycerophospho-glycerol acyltransferase (n-C18:1)
   2-Acyl-sn-glycero-3-phosphoglycerol (n-C18:1) + ATP + Octadecenoate (n-C18:1) → AMP + Phosphatidylglycerol (dioctadec-11-enoyl, n-C18:1) + Diphosphate  (cytosol)
   MetaNetX MNXR94777

10. Diacylglycerol kinase (n-C12:0)
   1,2-Diacyl-sn-glycerol (didodecanoyl, n-C12:0) + ATP → ADP + H+ + 1,2-didodecanoyl-sn-glycerol 3-phosphate  (cytosol)
   Genes: NODE_28687_length_3411_cov_24_919249
   MetaNetX MNXR97091

11. Diacylglycerol kinase (n-C14:0)
   1,2-Diacyl-sn-glycerol (ditetradecanoyl, n-C14:0) + ATP → ADP + H+ + 1,2-ditetradecanoyl-sn-glycerol 3-phosphate  (cytosol)
   Genes: NODE_28687_length_3411_cov_24_919249
   MetaNetX MNXR97092

12. Diacylglycerol kinase (n-C14:1)
   1,2-Diacyl-sn-glycerol (ditetradec-7-enoyl, n-C14:1) + ATP → ADP + H+ + 1,2-ditetradec-7-enoyl-sn-glycerol 3-phosphate  (cytosol)
   Genes: NODE_28687_length_3411_cov_24_919249
   MetaNetX MNXR97093

13. Diacylglycerol kinase (n-C16:0), EC 2.7.1.107
   1,2-Diacyl-sn-glycerol (dihexadecanoyl, n-C16:0) + ATP → ADP + H+ + 1,2-dihexadecanoyl-sn-glycerol 3-phosphate  (cytosol)
   Genes: NODE_28687_length_3411_cov_24_919249
   MetaNetX MNXR97094

14. Diacylglycerol kinase (n-C16:1)
   1,2-Diacyl-sn-glycerol (dihexadec-9-enoyl, n-C16:1) + ATP → ADP + H+ + 1,2-dihexadec-9-enoyl-sn-glycerol 3-phosphate  (cytosol)
   Genes: NODE_28687_length_3411_cov_24_919249
   MetaNetX MNXR97097

15. Diacylglycerol kinase (n-C18:0)
   1,2-Diacyl-sn-glycerol (dioctadecanoyl, n-C18:0) + ATP → ADP + H+ + 1,2-dioctadecanoyl-sn-glycerol 3-phosphate  (cytosol)
   Genes: NODE_28687_length_3411_cov_24_919249
   MetaNetX MNXR97098

16. Diacylglycerol kinase (n-C18:1)
   1,2-Diacyl-sn-glycerol (dioctadec-11-enoyl, n-C18:1) + ATP → ADP + H+ + 1,2-dioctadec-11-enoyl-sn-glycerol 3-phosphate  (cytosol)
   Genes: NODE_28687_length_3411_cov_24_919249
   MetaNetX MNXR97100

17. Glycerol 3 phosphate dehydrogenase  NAD, EC 1.1.1.8, 1.1.1.94
   Dihydroxyacetone phosphate + H+ + Nicotinamide adenine dinucleotide - reduced ⇌ Glycerol 3-phosphate + Nicotinamide adenine dinucleotide  (cytosol)
   Genes: NODE_11942_length_5636_cov_25_193155
   Rhea 11092, 11093; KEGG R00842; MetaNetX MNXR99876

18. Phosphatidate phosphatase (periplasmic, n-C12:0)
   H2O + 1,2-didodecanoyl-sn-glycerol 3-phosphate → 1,2-Diacyl-sn-glycerol (didodecanoyl, n-C12:0) + Phosphate  (periplasm)
   MetaNetX MNXR102347

19. Phosphatidate phosphatase (periplasmic, n-C14:0)
   H2O + 1,2-ditetradecanoyl-sn-glycerol 3-phosphate → 1,2-Diacyl-sn-glycerol (ditetradecanoyl, n-C14:0) + Phosphate  (periplasm)
   MetaNetX MNXR102348

20. Phosphatidate phosphatase (periplasmic, n-C14:1)
   H2O + 1,2-ditetradec-7-enoyl-sn-glycerol 3-phosphate → 1,2-Diacyl-sn-glycerol (ditetradec-7-enoyl, n-C14:1) + Phosphate  (periplasm)
   MetaNetX MNXR102349

21. Phosphatidate phosphatase (periplasmic, n-C16:0), EC 3.1.3.4
   H2O + 1,2-dihexadecanoyl-sn-glycerol 3-phosphate → 1,2-Diacyl-sn-glycerol (dihexadecanoyl, n-C16:0) + Phosphate  (periplasm)
   MetaNetX MNXR102350

22. Phosphatidate phosphatase (periplasmic, n-C16:1)
   H2O + 1,2-dihexadec-9-enoyl-sn-glycerol 3-phosphate → 1,2-Diacyl-sn-glycerol (dihexadec-9-enoyl, n-C16:1) + Phosphate  (periplasm)
   MetaNetX MNXR102353

23. Phosphatidate phosphatase (periplasmic, n-C18:0)
   H2O + 1,2-dioctadecanoyl-sn-glycerol 3-phosphate → 1,2-Diacyl-sn-glycerol (dioctadecanoyl, n-C18:0) + Phosphate  (periplasm)
   MetaNetX MNXR102354

24. Phosphatidate phosphatase (periplasmic, n-C18:1)
   H2O + 1,2-dioctadec-11-enoyl-sn-glycerol 3-phosphate → 1,2-Diacyl-sn-glycerol (dioctadec-11-enoyl, n-C18:1) + Phosphate  (periplasm)
   MetaNetX MNXR102356

25. Phospholipase A1 (phosphatidylethanolamine, n-C12:0) (periplasm)
   H2O + Phosphatidylethanolamine (didodecanoyl, n-C12:0) → 2-Acyl-sn-glycero-3-phosphoethanolamine (n-C12:0) + Dodecanoate (n-C12:0) + H+  (periplasm)
   MetaNetX MNXR102974

26. Phospholipase A1 (phosphatidylethanolamine, n-C14:1) (periplasm)
   H2O + Phosphatidylethanolamine (ditetradec-7-enoyl, n-C14:1) → 2-Acyl-sn-glycero-3-phosphoethanolamine (n-C14:1) + H+ + Tetradecenoate (n-C14:1)  (periplasm)
   MetaNetX MNXR102976

27. Phospholipase A1 (phosphatidylethanolamine, n-C16:1) (periplasm)
   H2O + Phosphatidylethanolamine (dihexadec-9enoyl, n-C16:1) → 2-Acyl-sn-glycero-3-phosphoethanolamine (n-C16:1) + H+ + Hexadecenoate (n-C16:1)  (periplasm)
   MetaNetX MNXR102978

28. Phospholipase A1 (phosphatidylglycerol, n-C12:0) (periplasm)
   H2O + Phosphatidylglycerol (didodecanoyl, n-C12:0) → 2-Acyl-sn-glycero-3-phosphoglycerol (n-C12:0) + Dodecanoate (n-C12:0) + H+  (periplasm)
   MetaNetX MNXR102981

29. Phospholipase A1 (phosphatidylglycerol, n-C14:0) (periplasm)
   H2O + Phosphatidylglycerol (ditetradecanoyl, n-C14:0) → 2-Acyl-sn-glycero-3-phosphoglycerol (n-C14:0) + H+ + Tetradecanoate (n-C14:0)  (periplasm)
   MetaNetX MNXR102982

30. Phospholipase A1 (phosphatidylglycerol, n-C14:1) (periplasm)
   H2O + Phosphatidylglycerol (ditetradec-7-enoyl, n-C14:1) → 2-Acyl-sn-glycero-3-phosphoglycerol (n-C14:1) + H+ + Tetradecenoate (n-C14:1)  (periplasm)
   MetaNetX MNXR102983

31. Phospholipase A1 (phosphatidylglycerol, n-C16:1) (periplasm)
   H2O + Phosphatidylglycerol (dihexadec-9-enoyl, n-C16:1) → 2-Acyl-sn-glycero-3-phosphoglycerol (n-C16:1) + H+ + Hexadecenoate (n-C16:1)  (periplasm)
   MetaNetX MNXR102985

32. Phospholipase A1 (phosphatidylglycerol, n-C18:0) (periplasm)
   H2O + Phosphatidylglycerol (dioctadecanoyl, n-C18:0) → 2-Acyl-sn-glycero-3-phosphoglycerol (n-C18:0) + H+ + Octadecanoate (n-C18:0)  (periplasm)
   MetaNetX MNXR102986

33. Phospholipase A1 (phosphatidylglycerol, n-C18:1) (periplasm)
   H2O + Phosphatidylglycerol (dioctadec-11-enoyl, n-C18:1) → 2-Acyl-sn-glycero-3-phosphoglycerol (n-C18:1) + H+ + Octadecenoate (n-C18:1)  (periplasm)
   MetaNetX MNXR102987

34. Sulfite reductase
   5 H+ + 3 Nicotinamide adenine dinucleotide - reduced + Sulfite → 3 H2O + Hydrogen sulfide + 3 Nicotinamide adenine dinucleotide  (cytosol)
   KEGG R10146; MetaNetX MNXR104457